One subsystem of 77635.0 (lanl/friendlyNets), a genome-scale metabolic model of Bifidobacterium subtile: 3 reactions and 3 genes.
The model file names no subsystems; reactions are grouped by the subsystem or pathway that their identifiers have in BiGG, VMH, KEGG or MetaCyc, so a group may be only a fragment of its pathway.

- UDP-MurNAc + ATP + L-Alanine => UDP-N-acetylmuramoyl-L-alanine + ADP + Phosphate + H+ in the cytosol. UDP-N-acetylmuramate:L-alanine ligase (ADP-forming) (EC 6.3.2.8), encoded by QOL37508.1.
- D-Glutamate + ATP + UDP-N-acetylmuramoyl-L-alanine => ADP + Phosphate + H+ + UDP-N-acetylmuramoyl-L-alanyl-D-glutamate in the cytosol. UDP-N-acetylmuramoyl-L-alanine:D-glutamate ligase(ADP-forming) (EC 6.3.2.9), encoded by QOL37507.1.
- L-Glutamate <=> D-Glutamate in the cytosol. glutamate racemase (EC 5.1.1.3), encoded by QOL35717.1.

Genes: QOL37508.1, QOL37507.1, QOL35717.1

Subsystem: D-Glutamine and D-glutamate metabolism